One subsystem of Path2Models BMID000000142250, a genome-scale metabolic model of Escherichia coli O55:H7 str. RM12579: 30 reactions and 28 genes.
The model assigns no subsystems; reactions are grouped by the KEGG pathway of their KEGG reaction, so a group may be only a fragment of its pathway. Arrows are two-way because the pipeline did not curate directions.

- H(+) + CMP + 3-sn-phosphatidyl-L-serine <=> a CDP-diacylglycerol + L-serine in the intracellular. CDP-diacylglycerol:L-serine 3-phosphatidyltransferase (EC 2.7.8.8), encoded by ECO55CA74_15420.
- H(+) + diphosphate(3-) + a CDP-diacylglycerol <=> H(+) + a 1,2-diacylglycerol-3-phosphate + CTP(3-) in the intracellular. CTP:phosphatidate cytidyltransferase (EC 2.7.7.41), encoded by ECO55CA74_00855 or ECO55CA74_08640.
- a 1,2-diacylglycerol-3-phosphate + CoA <=> 1-acyl-sn-glycerol 3-phosphate + acyl-CoA in the intracellular. acyl-CoA:1-acyl-sn-glycerol-3-phosphate 2-O-acyltransferase (EC 2.3.1.51), encoded by ECO55CA74_17830.
- CoA + 1-acyl-sn-glycerol 3-phosphate <=> acyl-CoA + sn-glycerol 3-phosphate(2-) in the intracellular. acyl-CoA:sn-glycerol-3-phosphate 1-O-acyltransferase (EC 2.3.1.15), encoded by ECO55CA74_06585 or ECO55CA74_18025 or ECO55CA74_23300.
- H2O + sn-glycero-3-phosphoethanolamine zwitterion <=> H(+) + ethanolamine + sn-glycerol 3-phosphate(2-) in the intracellular. sn-Glycero-3-phosphoethanolamine glycerophosphohydrolase (EC 3.1.4.2, 3.1.4.46), encoded by ECO55CA74_13755 or ECO55CA74_19825.
- NH4(+) + acetaldehyde <=> ethanolamine in the intracellular. ethanolamine ammonia-lyase (acetaldehyde-forming) (EC 4.3.1.7), encoded by ECO55CA74_14705 or ECO55CA74_14710 or ECO55CA74_14715.
- ethanolamine + 3-sn-phosphatidyl-L-serine <=> sn-glycero-3-phosphoethanolamine zwitterion + L-serine in the intracellular. L-1-phosphatidylethanolamine:L-serine phosphatidyltransferase (EC 2.7.8.29), encoded by ECO55CA74_23920.
- H2O + sn-glycero-3-phosphoethanolamine zwitterion <=> H(+) + fatty acid anion + 1-acyl-sn-glycero-3-phosphoethanolamine in the intracellular. Phosphatidylethanolamine 2-acylhydrolase (EC 3.1.1.4), encoded by ECO55CA74_22150.
- H(+) + 2-acylglycerophosphocholine + fatty acid anion <=> H(+) + a 1,2-diacyl-sn-glycero-3-phosphocholine + H2O in the intracellular. Phosphatidylcholine 1-acylhydrolase (EC 3.1.1.32), encoded by ECO55CA74_22150.
- H(+) + fatty acid anion + 1-acylglycerophosphocholine <=> H(+) + a 1,2-diacyl-sn-glycero-3-phosphocholine + H2O in the intracellular. Phosphatidylcholine 2-acylhydrolase (EC 3.1.1.4), encoded by ECO55CA74_22150.
- H2O + 3-sn-phosphatidyl-L-serine <=> 2-acyl-sn-glycero-3-phosphoserine + fatty acid anion in the intracellular. Phosphatidylserine 1-acylhydrolase (EC 3.1.1.32), encoded by ECO55CA74_22150.
- H2O + sn-glycero-3-phosphoethanolamine zwitterion <=> H(+) + fatty acid anion + 2-acyl-sn-glycero-3-phosphoethanolamine in the intracellular. Phosphatidylethanolamine 1-acylhydrolase (EC 3.1.1.32), encoded by ECO55CA74_22150.
- H2O + 1-acyl-sn-glycero-3-phosphoethanolamine <=> H(+) + sn-glycero-3-phosphoethanolamine zwitterion + fatty acid anion in the intracellular. 1-Acyl-sn-glycero-3-phosphoethanolamine aldehydohydrolase (EC 3.1.1.5), encoded by ECO55CA74_22170.
- H2O + 2-acyl-sn-glycero-3-phosphoethanolamine <=> sn-glycero-3-phosphoethanolamine zwitterion + fatty acid anion in the intracellular. L-2-Lysophosphatidylethanolamine aldehydohydrolase (EC 3.1.1.5), encoded by ECO55CA74_22170.
- H2O + 2-acylglycerophosphocholine <=> H(+) + L-alpha-glycerophosphocholine + fatty acid anion in the intracellular. R02744 (EC 3.1.1.5), encoded by ECO55CA74_22170.
- H2O + 1-acylglycerophosphocholine <=> L-alpha-glycerophosphocholine + fatty acid anion in the intracellular. 1-Acyl-sn-glycero-3-phosphocholine acylhydrolase (EC 3.1.1.4, 3.1.1.5), encoded by ECO55CA74_22170.
- H2O + L-alpha-glycerophosphocholine <=> H(+) + sn-glycerol 3-phosphate(2-) + choline in the intracellular. sn-Glycero-3-phosphocholine glycerophosphohydrolase (EC 3.1.4.2, 3.1.4.46), encoded by ECO55CA74_13755 or ECO55CA74_19825.
- H(+) + NADH(2-) + glycerone phosphate <=> sn-glycerol 3-phosphate(2-) + NAD(+) in the intracellular. sn-Glycerol-3-phosphate:NAD+ 2-oxidoreductase (EC 1.1.1.261, 1.1.1.8, 1.1.1.94), encoded by ECO55CA74_20835.
- H(+) + NADPH + glycerone phosphate <=> NADP(+) + sn-glycerol 3-phosphate(2-) in the intracellular. sn-Glycerol-3-phosphate:NADP+ 2-oxidoreductase (EC 1.1.1.261, 1.1.1.94), encoded by ECO55CA74_20835.
- H(+) + sn-glycerol 3-phosphate(2-) + FAD <=> H(+) + FADH2 + glycerone phosphate in the intracellular. sn-Glycerol-3-phosphate:(acceptor) 2-oxidoreductase (EC 1.1.5.3, 1.1.99.5), encoded by ECO55CA74_13765 or ECO55CA74_13770 or ECO55CA74_13775 or ECO55CA74_19695.
- H2O + 3-(3-sn-phosphatidyl)-sn-glycerol 1-phosphate <=> sn-glycerol 3-phosphate(2-) + phosphate in the intracellular. Phosphatidylglycerophosphate phosphohydrolase (EC 3.1.3.27), encoded by ECO55CA74_02565 or ECO55CA74_07880.
- H(+) + CMP + 3-(3-sn-phosphatidyl)-sn-glycerol 1-phosphate <=> a CDP-diacylglycerol + sn-glycerol 3-phosphate(2-) in the intracellular. CDP-diacylglycerol:sn-glycerol-3-phosphate 3-phosphatidyltransferase (EC 2.7.8.5), encoded by ECO55CA74_11360.
- H2O + a CDP-diacylglycerol <=> 2 H(+) + a 1,2-diacylglycerol-3-phosphate + CMP in the intracellular. CDP-diacylglycerol phosphatidylhydrolase (EC 3.6.1.26), encoded by ECO55CA74_22640.
- H(+) + a 1,2-diacylglycerol-3-phosphate + ADP <=> ATP + 1,2-diacyl-sn-glycerol in the intracellular. ATP:1,2-diacylglycerol 3-phosphotransferase (EC 2.7.1.107), encoded by ECO55CA74_23305.
- 1,2-diacyl-sn-glycerol + phosphate <=> a 1,2-diacylglycerol-3-phosphate + H2O in the intracellular. 1,2-diacyl-sn-glycerol 3-phosphate phosphohydrolase (EC 3.1.3.4, 3.1.3.81), encoded by ECO55CA74_23305.
- H(+) + a 1,2-diacylglycerol-3-phosphate + CDP <=> 1,2-diacyl-sn-glycerol + CTP(3-) in the intracellular. CTP:1,2-diacyl-sn-glycerol 3-phosphotransferase (EC 2.7.1.174), encoded by ECO55CA74_23305.
- H(+) + CMP + a cardiolipin <=> a CDP-diacylglycerol + sn-glycerol 3-phosphate(2-) in the intracellular. CDP-diacylglycerol:phosphatidylglycerol 3-phosphatidyltransferase (EC 2.7.8.-, 2.7.8.5), encoded by ECO55CA74_04935 or ECO55CA74_07400.
- alditol + a cardiolipin <=> 2 sn-glycerol 3-phosphate(2-) in the intracellular. R07390 (EC 2.7.8.-), encoded by ECO55CA74_04935 or ECO55CA74_07400.
- H(+) + 3-sn-phosphatidyl-L-serine <=> CO(2) + sn-glycero-3-phosphoethanolamine zwitterion in the intracellular. Phsophatidyl-L-serine carboxy-lyase (EC 4.1.1.65), encoded by ECO55CA74_23920.
- 2-acyl-sn-glycero-3-phosphoethanolamine + acyl-[acyl-carrier protein] <=> sn-glycero-3-phosphoethanolamine zwitterion + holo-[acyl-carrier protein] in the intracellular. 2-Acyl-sn-glycero-3-phosphoethanolamine O-acyltransferase (EC 2.3.1.40), encoded by ECO55CA74_16635.

Subsystem: Glycerophospholipid metabolism